One subsystem of 1262805.0 (lanl/friendlyNets), a genome-scale metabolic model of Clostridium sp. CAG:43: 4 reactions and 6 genes.
The model file names no subsystems; reactions are grouped by the subsystem or pathway that their identifiers have in BiGG, VMH, KEGG or MetaCyc, so a group may be only a fragment of its pathway.

1. S-(hydroxymethyl)glutathione synthase, EC 4.4.1.22
   GSH + Formaldehyde <-> S-(Hydroxymethyl)glutathione  (cytosol)

2. ATP:D-fructose-6-phosphate 1-phosphotransferase, EC 2.7.1.11
   D-fructose-6-phosphate + ATP -> D-fructose-1,6-bisphosphate + ADP + H+  (cytosol)
   Genes: CDD55135.1 or CDD54771.1 or CDD55036.1

3. D-Fructose-1,6-bisphosphate 1-phosphohydrolase, EC 3.1.3.11
   H2O + D-fructose-1,6-bisphosphate -> Phosphate + D-fructose-6-phosphate  (cytosol)
   Genes: CDD59986.1 or CDD56693.1

4. D-fructose-1,6-bisphosphate D-glyceraldehyde-3-phosphate-lyase (glycerone-phosphate-forming), EC 4.1.2.13
   D-fructose-1,6-bisphosphate <-> Glycerone-phosphate + Glyceraldehyde3-phosphate  (cytosol)
   Genes: CDD58062.1

Subsystem: Methane metabolism